Valine, leucine, and isoleucine metabolism in Escherichia coli str. K-12 substr. MG1655
Subsystem of iJO1366 (opencobra/m_model_collection), a genome-scale metabolic model of Escherichia coli str. K-12 substr. MG1655. It holds 16 reactions and 15 genes.
The model file names no subsystems; reactions are grouped by the subsystem or pathway that their identifiers have in BiGG, VMH, KEGG or MetaCyc, so a group may be only a fragment of its pathway.

1. dihydroxy-acid dehydratase (2,3-dihydroxy-3-methylbutanoate), EC 4.2.1.9
   (R)-2,3-Dihydroxy-3-methylbutanoate → H2O + 3-Methyl-2-oxobutanoate  (cytoplasm)
   Genes: ilvD

2. 2-isopropylmalate synthase, EC 2.3.3.13
   Acetyl-CoA + 3-Methyl-2-oxobutanoate + H2O → H+ + 3-Carboxy-3-hydroxy-4-methylpentanoate + CoA  (cytoplasm)
   Genes: leuA

3. 2-isopropylmalate hydratase, EC 4.2.1.33
   H2O + 2-Isopropylmaleate ⇌ 3-Carboxy-3-hydroxy-4-methylpentanoate  (cytoplasm)
   Genes: leuD and leuC

4. valine transaminase, EC 2.6.1.42, 2.6.1.6
   2-Oxoglutarate + L-Valine ⇌ L-Glutamate + 3-Methyl-2-oxobutanoate  (cytoplasm)
   Genes: ilvE

5. Valine-pyruvate aminotransferase, EC 2.6.1.66
   3-Methyl-2-oxobutanoate + L-Alanine ⇌ Pyruvate + L-Valine  (cytoplasm)
   Genes: avtA

6. 2-aceto-2-hydroxybutanoate synthase, EC 2.2.1.6
   Pyruvate + H+ + 2-Oxobutanoate → CO2 + (S)-2-Aceto-2-hydroxybutanoate  (cytoplasm)
   Genes: (ilvN and ilvB) or (ilvI and ilvH)

7. ketol-acid reductoisomerase (2-Acetolactate), EC 1.1.1.86
   NADPH + H+ + (S)-2-Aceto-2-hydroxybutanoate ⇌ (R)-2,3-Dihydroxy-3-methylpentanoate + NADP+  (cytoplasm)
   Genes: ilvC

8. Dihydroxy-acid dehydratase (2,3-dihydroxy-3-methylpentanoate), EC 4.2.1.9
   (R)-2,3-Dihydroxy-3-methylpentanoate → H2O + (S)-3-Methyl-2-oxopentanoate  (cytoplasm)
   Genes: ilvD

9. isoleucine transaminase, EC 2.6.1.42
   2-Oxoglutarate + L-Isoleucine ⇌ L-Glutamate + (S)-3-Methyl-2-oxopentanoate  (cytoplasm)
   Genes: ilvE

10. leucine transaminase (irreversible), EC 2.6.1.42, 2.6.1.6, 2.6.1.67
   L-Glutamate + 4-Methyl-2-oxopentanoate → L-Leucine + 2-Oxoglutarate  (cytoplasm)
   Genes: ilvE or tyrB

11. acetolactate synthase, EC 2.2.1.6
   2 Pyruvate + H+ → (S)-2-Acetolactate + CO2  (cytoplasm)
   Genes: (ilvN and ilvB) or (ilvI and ilvH)

12. ketol-acid reductoisomerase (2,3-dihydroxy-3-methylbutanoate), EC 1.1.1.383, 1.1.1.86
   (R)-2,3-Dihydroxy-3-methylbutanoate + NADP+ ⇌ (S)-2-Acetolactate + NADPH + H+  (cytoplasm)
   Genes: ilvC

13. 3-isopropylmalate dehydrogenase, EC 1.1.1.85
   3-Carboxy-2-hydroxy-4-methylpentanoate + NAD+ → 3-Carboxy-4-methyl-2-oxopentanoate + H+ + NADH  (cytoplasm)
   Genes: leuB

14. 2-Oxo-4-methyl-3-carboxypentanoate decarboxylation, EC 1.1.1.85
   3-Carboxy-4-methyl-2-oxopentanoate + H+ → CO2 + 4-Methyl-2-oxopentanoate  (cytoplasm)
   Genes: none (spontaneous)

15. 3-isopropylmalate dehydratase, EC 4.2.1.33
   3-Carboxy-2-hydroxy-4-methylpentanoate ⇌ H2O + 2-Isopropylmaleate  (cytoplasm)
   Genes: leuD and leuC

16. L-threonine deaminase, EC 4.3.1.19
   L-Threonine → 2-Oxobutanoate + Ammonium  (cytoplasm)
   Genes: tdcB or ilvA